Amino sugar and nucleotide sugar metabolism - Halorhabdus sp. SVX81
KEGG pathway hasv00520
Organism: Halorhabdus sp. SVX81 (Prokaryotes > Archaea > Methanobacteriota > Halorhabdus)
Projected from a reference pathway through KEGG orthologs, so not all of it need apply to this organism.
Class: Metabolism > Glycan biosynthesis and metabolism

UDP-GlcNAc biosynthesis, prokaryotes, Fru-6P => UDP-GlcNAc (module M00909, complete in this genome)
1. D-Fructose 6-phosphate => D-Glucosamine 6-phosphate. L-Glutamine + D-Fructose 6-phosphate <=> L-Glutamate + D-Glucosamine 6-phosphate (R00768, EC 2.6.1.16). Catalysed by glutamine---fructose-6-phosphate transaminase (isomerizing): glmS (SVXHr_0625).
2. D-Glucosamine 6-phosphate <=> alpha-D-Glucosamine 1-phosphate. alpha-D-Glucosamine 1-phosphate <=> D-Glucosamine 6-phosphate (R02060, EC 5.4.2.10). Catalysed by phosphoglucosamine mutase: glmM (SVXHr_2323).
3. alpha-D-Glucosamine 1-phosphate => N-Acetyl-alpha-D-glucosamine 1-phosphate. Acetyl-CoA + alpha-D-Glucosamine 1-phosphate <=> CoA + N-Acetyl-alpha-D-glucosamine 1-phosphate (R05332, EC 2.3.1.157). Catalysed by UDP-N-acetylglucosamine diphosphorylase / glucose-1-phosphate thymidylyltransferase / UDP-N-acetylgalactosamine diphosphorylase / glucosamine-1-phosphate N-acetyltransferase / galactosamine-1-phosphate N-acetyltransferase: gcd1-2 (SVXHr_1663).
4. N-Acetyl-alpha-D-glucosamine 1-phosphate => UDP-N-acetyl-alpha-D-glucosamine. UTP + N-Acetyl-alpha-D-glucosamine 1-phosphate <=> Diphosphate + UDP-N-acetyl-alpha-D-glucosamine (R00416, EC 2.7.7.23). Catalysed by UDP-N-acetylglucosamine diphosphorylase / glucose-1-phosphate thymidylyltransferase / UDP-N-acetylgalactosamine diphosphorylase / glucosamine-1-phosphate N-acetyltransferase / galactosamine-1-phosphate N-acetyltransferase: gcd1-2.

UDP-GalNAc biosynthesis, Fru-6P => UDP-GalNAc (module M01002, partly present)
1. D-Fructose 6-phosphate => D-Glucosamine 6-phosphate. Reaction R00768 (glmS), as in step 1 of module M00909.
2. D-Glucosamine 6-phosphate <=> D-Galactosamine 6-phosphate. Reaction R12220. No gene is listed for this step.
3. D-Galactosamine 6-phosphate <=> alpha-D-Galactosamine 1-phosphate. Reaction R12221. No gene is listed for this step.
4. alpha-D-Galactosamine 1-phosphate => N-Acetyl-alpha-D-galactosamine 1-phosphate. Acetyl-CoA + alpha-D-Galactosamine 1-phosphate <=> CoA + N-Acetyl-alpha-D-galactosamine 1-phosphate (R12242, EC 2.3.1.276). Catalysed by UDP-N-acetylglucosamine diphosphorylase / glucose-1-phosphate thymidylyltransferase / UDP-N-acetylgalactosamine diphosphorylase / glucosamine-1-phosphate N-acetyltransferase / galactosamine-1-phosphate N-acetyltransferase: gcd1-2.
5. N-Acetyl-alpha-D-galactosamine 1-phosphate <=> UDP-N-acetyl-D-galactosamine. UTP + N-Acetyl-alpha-D-galactosamine 1-phosphate <=> Diphosphate + UDP-N-acetyl-D-galactosamine (R10183, EC 2.7.7.83). Catalysed by UDP-N-acetylglucosamine diphosphorylase / glucose-1-phosphate thymidylyltransferase / UDP-N-acetylgalactosamine diphosphorylase / glucosamine-1-phosphate N-acetyltransferase / galactosamine-1-phosphate N-acetyltransferase: gcd1-2.

Further reactions
alpha-D-Glucose => alpha-D-Glucose 6-phosphate. ATP + alpha-D-Glucose <=> ADP + alpha-D-Glucose 6-phosphate (R01786, EC 2.7.1.2). Catalysed by glucokinase: nagC (SVXHr_0155).
UDP-glucose => UDP-glucuronate. UDP-glucose + H2O + 2 NAD+ <=> UDP-glucuronate + 2 NADH + 2 H+ (R00286, EC 1.1.1.22). Catalysed by UDPglucose 6-dehydrogenase: aglM (SVXHr_0473).
alpha-D-Galactose => alpha-D-Galactose 1-phosphate. ATP + alpha-D-Galactose <=> ADP + alpha-D-Galactose 1-phosphate (R01092, EC 2.7.1.6). Catalysed by galactokinase: galK (SVXHr_1566).
UDP-glucose <=> UDP-alpha-D-galactose (R00291, EC 5.1.3.2). Catalysed by UDP-glucose 4-epimerase: galE4 (SVXHr_0621), galE5 (SVXHr_1565).
Chitin => N-Acetyl-D-glucosamine. Chitin + H2O <=> N-Acetyl-D-glucosamine + Chitin (R01206, EC 3.2.1.14). Catalysed by chitinase: chiA2 (SVXHr_1204).
Chitin => Chitobiose. Chitin + H2O <=> Chitobiose + Chitin (R02334, EC 3.2.1.14). Catalysed by chitinase: chiA2.
Chitobiose => N-Acetyl-D-glucosamine + N-Acetyl-alpha-D-glucosamine 1-phosphate. Chitobiose + Orthophosphate <=> N-Acetyl-D-glucosamine + N-Acetyl-alpha-D-glucosamine 1-phosphate (R09942, EC 2.4.1.280). Catalysed by N,N'-diacetylchitobiose phosphorylase: SVXHr_0261.
alpha-D-Glucose 6-phosphate <=> beta-D-Fructose 6-phosphate (R02740, EC 5.3.1.9). Catalysed by glucose-6-phosphate isomerase: pgi (SVXHr_2425).
alpha-D-Glucose 6-phosphate <=> D-Fructose 6-phosphate (R13199, EC 5.3.1.9). Catalysed by glucose-6-phosphate isomerase: pgi.
D-Glucose 1-phosphate => dTDP-glucose. dTTP + D-Glucose 1-phosphate <=> Diphosphate + dTDP-glucose (R02328, EC 2.7.7.24). Catalysed by glucose-1-phosphate thymidylyltransferase: aglF (SVXHr_0474), rfbA (SVXHr_0561), gcd1 (SVXHr_0626), gcd1-3 (SVXHr_1866); UDP-N-acetylglucosamine diphosphorylase / glucose-1-phosphate thymidylyltransferase / UDP-N-acetylgalactosamine diphosphorylase / glucosamine-1-phosphate N-acetyltransferase / galactosamine-1-phosphate N-acetyltransferase: gcd1-2.
UDP-glucose => UDP-6-sulfoquinovose. UDP-glucose + Sulfite <=> UDP-6-sulfoquinovose + H2O (R05775, EC 3.13.1.1). Catalysed by UDP-sulfoquinovose synthase: sqdB (SVXHr_0505).
1,4-beta-D-Xylan => D-Xylose. D-Xylose + 1,4-beta-D-Xylan <=> 1,4-beta-D-Xylan + H2O (R01433, EC 3.2.1.37). Catalysed by xylan 1,4-beta-xylosidase: xynB (SVXHr_0230), xynB2 (SVXHr_1878).
Arabinan => L-Arabinose. Arabinan + H2O <=> Arabinan + L-Arabinose (R01762, EC 3.2.1.55). Catalysed by alpha-L-arabinofuranosidase: abfA (SVXHr_0461).
D-Fructose => D-Fructose 6-phosphate. ATP + D-Fructose <=> ADP + D-Fructose 6-phosphate (R00760, EC 2.7.1.4). Catalysed by fructokinase: rbsK (SVXHr_1094).

Modules complete in this genome
UDP-GlcNAc biosynthesis, prokaryotes, Fru-6P => UDP-GlcNAc (M00909)
